Pathway: Metabolic pathways - Thalassotalea sp. LPB0316 (part 1 of 7)
KEGG pathway thab01100
Organism: Thalassotalea sp. LPB0316 (Prokaryotes > Bacteria > other Gammaproteobacteria > Thalassotalea)
The steps and any description are KEGG's general ones. This genome's genes are matched to them by orthology.
Class: Pathway map

## beta-Oxidation (module M00087, complete in this genome)
1. Palmitoyl-CoA <=> trans-Hexadec-2-enoyl-CoA. Palmitoyl-CoA + FAD <=> trans-Hexadec-2-enoyl-CoA + FADH2 (R01279, EC 1.3.8.7, 1.3.8.8, 1.3.99.-). Catalysed by acyl-CoA dehydrogenase: LP316_00405; long-chain-acyl-CoA dehydrogenase: LP316_09500; acyl-CoA dehydrogenase: LP316_12940.
2. trans-Hexadec-2-enoyl-CoA <=> (S)-3-Hydroxyhexadecanoyl-CoA. (S)-3-Hydroxyhexadecanoyl-CoA <=> trans-Hexadec-2-enoyl-CoA + H2O (R04738, EC 4.2.1.17). Catalysed by 3-hydroxyacyl-CoA dehydrogenase / enoyl-CoA hydratase / 3-hydroxybutyryl-CoA epimerase: fadJ (LP316_08690); 3-hydroxyacyl-CoA dehydrogenase / enoyl-CoA hydratase / 3-hydroxybutyryl-CoA epimerase / enoyl-CoA isomerase: fadB (LP316_04990).
3. (S)-3-Hydroxyhexadecanoyl-CoA <=> 3-Oxopalmitoyl-CoA. (S)-3-Hydroxyhexadecanoyl-CoA + NAD+ <=> 3-Oxopalmitoyl-CoA + NADH + H+ (R04737, EC 1.1.1.35). Catalysed by 3-hydroxyacyl-CoA dehydrogenase / enoyl-CoA hydratase / 3-hydroxybutyryl-CoA epimerase: fadJ; 3-hydroxyacyl-CoA dehydrogenase / enoyl-CoA hydratase / 3-hydroxybutyryl-CoA epimerase / enoyl-CoA isomerase: fadB.
4. 3-Oxopalmitoyl-CoA <=> Tetradecanoyl-CoA + Acetyl-CoA. Tetradecanoyl-CoA + Acetyl-CoA <=> CoA + 3-Oxopalmitoyl-CoA (R03991, EC 2.3.1.16). Catalysed by acetyl-CoA acyltransferase: fadA (LP316_04995), fadI (LP316_08685).
5. Tetradecanoyl-CoA <=> trans-Tetradec-2-enoyl-CoA. Tetradecanoyl-CoA + FAD <=> trans-Tetradec-2-enoyl-CoA + FADH2 (R03990, EC 1.3.8.7, 1.3.8.8, 1.3.99.-). Catalysed by acyl-CoA dehydrogenase: LP316_00405; long-chain-acyl-CoA dehydrogenase: LP316_09500; acyl-CoA dehydrogenase: LP316_12940.
6. trans-Tetradec-2-enoyl-CoA <=> (S)-3-Hydroxytetradecanoyl-CoA. (S)-3-Hydroxytetradecanoyl-CoA <=> trans-Tetradec-2-enoyl-CoA + H2O (R04740, EC 4.2.1.17). Catalysed by 3-hydroxyacyl-CoA dehydrogenase / enoyl-CoA hydratase / 3-hydroxybutyryl-CoA epimerase: fadJ; 3-hydroxyacyl-CoA dehydrogenase / enoyl-CoA hydratase / 3-hydroxybutyryl-CoA epimerase / enoyl-CoA isomerase: fadB.
7. (S)-3-Hydroxytetradecanoyl-CoA <=> 3-Oxotetradecanoyl-CoA. (S)-3-Hydroxytetradecanoyl-CoA + NAD+ <=> 3-Oxotetradecanoyl-CoA + NADH (R04739, EC 1.1.1.35). Catalysed by 3-hydroxyacyl-CoA dehydrogenase / enoyl-CoA hydratase / 3-hydroxybutyryl-CoA epimerase: fadJ; 3-hydroxyacyl-CoA dehydrogenase / enoyl-CoA hydratase / 3-hydroxybutyryl-CoA epimerase / enoyl-CoA isomerase: fadB.
8. 3-Oxotetradecanoyl-CoA <=> Lauroyl-CoA + Acetyl-CoA. Lauroyl-CoA + Acetyl-CoA <=> CoA + 3-Oxotetradecanoyl-CoA (R03858, EC 2.3.1.16). Catalysed by acetyl-CoA acyltransferase: fadA, fadI.
9. Lauroyl-CoA <=> 2-trans-Dodecenoyl-CoA. Lauroyl-CoA + FAD <=> 2-trans-Dodecenoyl-CoA + FADH2 (R03857, EC 1.3.8.7, 1.3.8.8, 1.3.99.-). Catalysed by acyl-CoA dehydrogenase: LP316_00405; long-chain-acyl-CoA dehydrogenase: LP316_09500; acyl-CoA dehydrogenase: LP316_12940.
10. 2-trans-Dodecenoyl-CoA <=> (S)-3-Hydroxydodecanoyl-CoA. (S)-3-Hydroxydodecanoyl-CoA <=> 2-trans-Dodecenoyl-CoA + H2O (R04170, EC 4.2.1.17). Catalysed by 3-hydroxyacyl-CoA dehydrogenase / enoyl-CoA hydratase / 3-hydroxybutyryl-CoA epimerase: fadJ; 3-hydroxyacyl-CoA dehydrogenase / enoyl-CoA hydratase / 3-hydroxybutyryl-CoA epimerase / enoyl-CoA isomerase: fadB.
11. (S)-3-Hydroxydodecanoyl-CoA <=> 3-Oxododecanoyl-CoA. (S)-3-Hydroxydodecanoyl-CoA + NAD+ <=> 3-Oxododecanoyl-CoA + NADH + H+ (R04741, EC 1.1.1.35). Catalysed by 3-hydroxyacyl-CoA dehydrogenase / enoyl-CoA hydratase / 3-hydroxybutyryl-CoA epimerase: fadJ; 3-hydroxyacyl-CoA dehydrogenase / enoyl-CoA hydratase / 3-hydroxybutyryl-CoA epimerase / enoyl-CoA isomerase: fadB.
12. 3-Oxododecanoyl-CoA <=> Decanoyl-CoA + Acetyl-CoA. Decanoyl-CoA + Acetyl-CoA <=> CoA + 3-Oxododecanoyl-CoA (R04742, EC 2.3.1.16). Catalysed by acetyl-CoA acyltransferase: fadA, fadI.
13. Decanoyl-CoA <=> trans-Dec-2-enoyl-CoA. Decanoyl-CoA + FAD <=> trans-Dec-2-enoyl-CoA + FADH2 (R04754, EC 1.3.8.7, 1.3.8.8, 1.3.99.-). Catalysed by acyl-CoA dehydrogenase: LP316_00405; long-chain-acyl-CoA dehydrogenase: LP316_09500; acyl-CoA dehydrogenase: LP316_12940.
14. trans-Dec-2-enoyl-CoA <=> (S)-Hydroxydecanoyl-CoA. (S)-Hydroxydecanoyl-CoA <=> trans-Dec-2-enoyl-CoA + H2O (R04744, EC 4.2.1.17). Catalysed by 3-hydroxyacyl-CoA dehydrogenase / enoyl-CoA hydratase / 3-hydroxybutyryl-CoA epimerase: fadJ; 3-hydroxyacyl-CoA dehydrogenase / enoyl-CoA hydratase / 3-hydroxybutyryl-CoA epimerase / enoyl-CoA isomerase: fadB.
15. (S)-Hydroxydecanoyl-CoA <=> 3-Oxodecanoyl-CoA. Reaction R04743. No gene is listed for this step.
16. 3-Oxodecanoyl-CoA <=> Octanoyl-CoA + Acetyl-CoA. Octanoyl-CoA + Acetyl-CoA <=> CoA + 3-Oxodecanoyl-CoA (R03778, EC 2.3.1.16). Catalysed by acetyl-CoA acyltransferase: fadA, fadI.
17. Octanoyl-CoA <=> trans-Oct-2-enoyl-CoA. Octanoyl-CoA + FAD <=> trans-Oct-2-enoyl-CoA + FADH2 (R03777, EC 1.3.8.7, 1.3.8.8, 1.3.99.-). Catalysed by acyl-CoA dehydrogenase: LP316_00405; long-chain-acyl-CoA dehydrogenase: LP316_09500; acyl-CoA dehydrogenase: LP316_12940.
18. trans-Oct-2-enoyl-CoA <=> (S)-3-Hydroxyoctanoyl-CoA. (S)-3-Hydroxyoctanoyl-CoA <=> trans-Oct-2-enoyl-CoA + H2O (R04746, EC 4.2.1.17). Catalysed by 3-hydroxyacyl-CoA dehydrogenase / enoyl-CoA hydratase / 3-hydroxybutyryl-CoA epimerase: fadJ; 3-hydroxyacyl-CoA dehydrogenase / enoyl-CoA hydratase / 3-hydroxybutyryl-CoA epimerase / enoyl-CoA isomerase: fadB.
19. (S)-3-Hydroxyoctanoyl-CoA <=> 3-Oxooctanoyl-CoA. (S)-3-Hydroxyoctanoyl-CoA + NAD+ <=> 3-Oxooctanoyl-CoA + NADH + H+ (R04745, EC 1.1.1.35). Catalysed by 3-hydroxyacyl-CoA dehydrogenase / enoyl-CoA hydratase / 3-hydroxybutyryl-CoA epimerase: fadJ; 3-hydroxyacyl-CoA dehydrogenase / enoyl-CoA hydratase / 3-hydroxybutyryl-CoA epimerase / enoyl-CoA isomerase: fadB.
20. 3-Oxooctanoyl-CoA <=> Hexanoyl-CoA + Acetyl-CoA. Hexanoyl-CoA + Acetyl-CoA <=> CoA + 3-Oxooctanoyl-CoA (R04747, EC 2.3.1.16). Catalysed by acetyl-CoA acyltransferase: fadA, fadI.
21. Hexanoyl-CoA <=> trans-Hex-2-enoyl-CoA. Hexanoyl-CoA + FAD <=> trans-Hex-2-enoyl-CoA + FADH2 (R04751, EC 1.3.8.7, 1.3.8.8, 1.3.99.-). Catalysed by acyl-CoA dehydrogenase: LP316_00405; long-chain-acyl-CoA dehydrogenase: LP316_09500; acyl-CoA dehydrogenase: LP316_12940.
22. trans-Hex-2-enoyl-CoA <=> (S)-Hydroxyhexanoyl-CoA. (S)-Hydroxyhexanoyl-CoA <=> trans-Hex-2-enoyl-CoA + H2O (R04749, EC 4.2.1.17). Catalysed by 3-hydroxyacyl-CoA dehydrogenase / enoyl-CoA hydratase / 3-hydroxybutyryl-CoA epimerase: fadJ; 3-hydroxyacyl-CoA dehydrogenase / enoyl-CoA hydratase / 3-hydroxybutyryl-CoA epimerase / enoyl-CoA isomerase: fadB.
23. (S)-Hydroxyhexanoyl-CoA <=> 3-Oxohexanoyl-CoA. (S)-Hydroxyhexanoyl-CoA + NAD+ <=> 3-Oxohexanoyl-CoA + NADH + H+ (R04748, EC 1.1.1.35). Catalysed by 3-hydroxyacyl-CoA dehydrogenase / enoyl-CoA hydratase / 3-hydroxybutyryl-CoA epimerase: fadJ; 3-hydroxyacyl-CoA dehydrogenase / enoyl-CoA hydratase / 3-hydroxybutyryl-CoA epimerase / enoyl-CoA isomerase: fadB.
24. 3-Oxohexanoyl-CoA <=> Butanoyl-CoA + Acetyl-CoA. Acetyl-CoA + Butanoyl-CoA <=> CoA + 3-Oxohexanoyl-CoA (R01177, EC 2.3.1.16, 2.3.1.9). Catalysed by acetyl-CoA C-acetyltransferase: LP316_10230; acetyl-CoA acyltransferase: fadA, fadI.
25. Butanoyl-CoA <=> Crotonoyl-CoA. Butanoyl-CoA + FAD <=> FADH2 + Crotonoyl-CoA (R01175, EC 1.3.8.7, 1.3.99.-). Catalysed by acyl-CoA dehydrogenase: LP316_00405; acyl-CoA dehydrogenase: LP316_12940.
26. Crotonoyl-CoA <=> (S)-3-Hydroxybutanoyl-CoA. (S)-3-Hydroxybutanoyl-CoA <=> Crotonoyl-CoA + H2O (R03026, EC 4.2.1.17). Catalysed by 3-hydroxyacyl-CoA dehydrogenase / enoyl-CoA hydratase / 3-hydroxybutyryl-CoA epimerase: fadJ; 3-hydroxyacyl-CoA dehydrogenase / enoyl-CoA hydratase / 3-hydroxybutyryl-CoA epimerase / enoyl-CoA isomerase: fadB.
27. (S)-3-Hydroxybutanoyl-CoA <=> Acetoacetyl-CoA. (S)-3-Hydroxybutanoyl-CoA + NAD+ <=> Acetoacetyl-CoA + NADH + H+ (R01975, EC 1.1.1.35). Catalysed by 3-hydroxyacyl-CoA dehydrogenase / enoyl-CoA hydratase / 3-hydroxybutyryl-CoA epimerase: fadJ; 3-hydroxyacyl-CoA dehydrogenase / enoyl-CoA hydratase / 3-hydroxybutyryl-CoA epimerase / enoyl-CoA isomerase: fadB.
28. Acetoacetyl-CoA <=> Acetyl-CoA. 2 Acetyl-CoA <=> CoA + Acetoacetyl-CoA (R00238, EC 2.3.1.16, 2.3.1.9). Catalysed by acetyl-CoA C-acetyltransferase: LP316_10230; acetyl-CoA acyltransferase: fadA, fadI.

## Citrate cycle (TCA cycle, Krebs cycle) (module M00009, complete in this genome)
1. Acetyl-CoA + Oxaloacetate <=> Citrate. Citrate + CoA <=> Acetyl-CoA + H2O + Oxaloacetate (R00351, EC 2.3.3.1, 2.3.3.5). Catalysed by citrate synthase: LP316_08000; 2-methylcitrate synthase: prpC (LP316_10835).
2. Citrate <=> Isocitrate. Citrate <=> cis-Aconitate + H2O (R01325, EC 4.2.1.3). Catalysed by aconitate hydratase 2 / 2-methylisocitrate dehydratase: acnB (LP316_00720), LP316_00725. Then: Isocitrate <=> cis-Aconitate + H2O (R01900, EC 4.2.1.3). Catalysed by aconitate hydratase 2 / 2-methylisocitrate dehydratase: acnB, LP316_00725. Alternatively: Citrate <=> Isocitrate (R01324, EC 4.2.1.3). Catalysed by aconitate hydratase 2 / 2-methylisocitrate dehydratase: acnB, LP316_00725.
3. Isocitrate <=> 2-Oxoglutarate. Isocitrate + NADP+ <=> Oxalosuccinate + NADPH + H+ (R01899, EC 1.1.1.42). Catalysed by isocitrate dehydrogenase: LP316_11310, icd (LP316_12060). Then: Oxalosuccinate <=> 2-Oxoglutarate + CO2 (R00268, EC 1.1.1.42). Catalysed by isocitrate dehydrogenase: LP316_11310, icd. Alternatively: Isocitrate + NADP+ <=> 2-Oxoglutarate + CO2 + NADPH + H+ (R00267, EC 1.1.1.42). Catalysed by isocitrate dehydrogenase: LP316_11310, icd. Alternatively: Isocitrate + NAD+ <=> 2-Oxoglutarate + CO2 + NADH + H+ (R00709, EC 1.1.1.41). Catalysed by isocitrate dehydrogenase (NAD+): LP316_09190.
4. 2-Oxoglutarate + Enzyme N6-(lipoyl)lysine => [Dihydrolipoyllysine-residue succinyltransferase] S-succinyldihydrolipoyllysine. 2-Oxoglutarate + Thiamin diphosphate <=> 3-Carboxy-1-hydroxypropyl-ThPP + CO2 (R00621, EC 1.2.4.2). Catalysed by 2-oxoglutarate dehydrogenase E1 component: LP316_08025. Then: 3-Carboxy-1-hydroxypropyl-ThPP + Enzyme N6-(lipoyl)lysine <=> [Dihydrolipoyllysine-residue succinyltransferase] S-succinyldihydrolipoyllysine + Thiamin diphosphate (R03316, EC 1.2.4.2). Catalysed by 2-oxoglutarate dehydrogenase E1 component: LP316_08025. Alternatively: 2-Oxoglutarate + Enzyme N6-(lipoyl)lysine <=> [Dihydrolipoyllysine-residue succinyltransferase] S-succinyldihydrolipoyllysine + CO2 (R01700, EC 1.2.4.2). Catalysed by 2-oxoglutarate dehydrogenase E1 component: LP316_08025.
5. [Dihydrolipoyllysine-residue succinyltransferase] S-succinyldihydrolipoyllysine => Succinyl-CoA + Enzyme N6-(dihydrolipoyl)lysine. Succinyl-CoA + Enzyme N6-(dihydrolipoyl)lysine <=> CoA + [Dihydrolipoyllysine-residue succinyltransferase] S-succinyldihydrolipoyllysine (R02570, EC 2.3.1.61). Catalysed by 2-oxoglutarate dehydrogenase E2 component (dihydrolipoamide succinyltransferase): odhB (LP316_08030).
6. Enzyme N6-(dihydrolipoyl)lysine <=> Enzyme N6-(lipoyl)lysine. Enzyme N6-(dihydrolipoyl)lysine + NAD+ <=> Enzyme N6-(lipoyl)lysine + NADH + H+ (R07618, EC 1.8.1.4). Catalysed by dihydrolipoyl dehydrogenase: lpdA (LP316_00745).
7. Succinyl-CoA <=> Succinate. ATP + Succinate + CoA <=> ADP + Orthophosphate + Succinyl-CoA (R00405, EC 6.2.1.5). Catalysed by succinyl-CoA synthetase alpha subunit: sucD (LP316_08050); succinyl-CoA synthetase beta subunit: sucC (LP316_08045).
8. Succinate <=> Fumarate. Quinone + Succinate <=> Hydroquinone + Fumarate (R02164, EC 1.3.5.1). Catalysed by succinate dehydrogenase flavoprotein subunit: sdhA (LP316_08015); succinate dehydrogenase iron-sulfur subunit: LP316_08020; succinate dehydrogenase cytochrome b subunit: sdhC (LP316_08005); succinate dehydrogenase membrane anchor subunit: sdhD (LP316_08010).
9. Fumarate <=> (S)-Malate. (S)-Malate <=> Fumarate + H2O (R01082, EC 4.2.1.2). Catalysed by fumarate hydratase, class I: LP316_12720.
10. (S)-Malate <=> Oxaloacetate. (S)-Malate + NAD+ <=> Oxaloacetate + NADH + H+ (R00342, EC 1.1.1.37). Catalysed by malate dehydrogenase: mdh (LP316_04840).

## Tetrahydrofolate biosynthesis, GTP => THF (module M00126, complete in this genome)
1. GTP <=> Formamidopyrimidine nucleoside triphosphate. GTP + H2O <=> Formamidopyrimidine nucleoside triphosphate (R00428, EC 3.5.4.16). Catalysed by GTP cyclohydrolase IB: LP316_01680.
2. Formamidopyrimidine nucleoside triphosphate <=> 2,5-Diaminopyrimidine nucleoside triphosphate. Formamidopyrimidine nucleoside triphosphate + H2O <=> 2,5-Diaminopyrimidine nucleoside triphosphate + Formate (R05046, EC 3.5.4.16). Catalysed by GTP cyclohydrolase IB: LP316_01680.
3. 2,5-Diaminopyrimidine nucleoside triphosphate <=> 2,5-Diamino-6-(5'-triphosphoryl-3',4'-trihydroxy-2'-oxopentyl)-amino-4-oxopyrimidine (R05048, EC 3.5.4.16). Catalysed by GTP cyclohydrolase IB: LP316_01680.
4. 2,5-Diamino-6-(5'-triphosphoryl-3',4'-trihydroxy-2'-oxopentyl)-amino-4-oxopyrimidine <=> 7,8-Dihydroneopterin 3'-triphosphate. 7,8-Dihydroneopterin 3'-triphosphate + H2O <=> 2,5-Diamino-6-(5'-triphosphoryl-3',4'-trihydroxy-2'-oxopentyl)-amino-4-oxopyrimidine (R04639, EC 3.5.4.16). Catalysed by GTP cyclohydrolase IB: LP316_01680.
5. 7,8-Dihydroneopterin 3'-triphosphate <=> Dihydroneopterin phosphate. Reaction R04638. No gene is listed for this step.
6. Dihydroneopterin phosphate <=> 7,8-Dihydroneopterin. Reaction R04621. No gene is listed for this step.
  Alternative to steps 5-6: 7,8-Dihydroneopterin 3'-triphosphate <=> 7,8-Dihydroneopterin. 7,8-Dihydroneopterin 3'-triphosphate + 3 H2O <=> 7,8-Dihydroneopterin + 3 Orthophosphate (R04620, EC 3.1.3.1). Catalysed by alkaline phosphatase: LP316_10900.
7. 7,8-Dihydroneopterin <=> 6-(Hydroxymethyl)-7,8-dihydropterin. 7,8-Dihydroneopterin <=> Glycolaldehyde + 6-(Hydroxymethyl)-7,8-dihydropterin (R03504, EC 4.1.2.25). Catalysed by 7,8-dihydroneopterin aldolase/epimerase/oxygenase: folB (LP316_00220).
8. 6-(Hydroxymethyl)-7,8-dihydropterin <=> 6-Hydroxymethyl-7,8-dihydropterin diphosphate. ATP + 6-(Hydroxymethyl)-7,8-dihydropterin <=> AMP + 6-Hydroxymethyl-7,8-dihydropterin diphosphate (R03503, EC 2.7.6.3). Catalysed by 2-amino-4-hydroxy-6-hydroxymethyldihydropteridine diphosphokinase: folK (LP316_00215), folK (LP316_05210).
9. From the product of step 7: 6-(Hydroxymethyl)-7,8-dihydropterin <=> Dihydropteroate. 6-(Hydroxymethyl)-7,8-dihydropterin + 4-Aminobenzoate <=> Dihydropteroate + H2O (R03066, EC 2.5.1.15). Catalysed by dihydropteroate synthase: folP (LP316_13190).
10. From the product of step 8: 6-Hydroxymethyl-7,8-dihydropterin diphosphate <=> Dihydropteroate. 6-Hydroxymethyl-7,8-dihydropterin diphosphate + 4-Aminobenzoate <=> Diphosphate + Dihydropteroate (R03067, EC 2.5.1.15). Catalysed by dihydropteroate synthase: folP.
11. Dihydropteroate <=> Dihydrofolate. ATP + Dihydropteroate + L-Glutamate <=> ADP + Orthophosphate + Dihydrofolate (R02237, EC 6.3.2.12, 6.3.2.17). Catalysed by dihydrofolate synthase / folylpolyglutamate synthase: folC (LP316_13385).
12. Dihydrofolate <=> Tetrahydrofolate. Tetrahydrofolate + NAD+ <=> Dihydrofolate + NADH + H+ (R00936, EC 1.5.1.3). Catalysed by dihydrofolate reductase: folA (LP316_04870). Alternatively: Tetrahydrofolate + NADP+ <=> Dihydrofolate + NADPH + H+ (R00939, EC 1.5.1.3). Catalysed by dihydrofolate reductase: folA.

## Pentose phosphate pathway (Pentose phosphate cycle) (module M00004, complete in this genome)
1. beta-D-Glucose 6-phosphate <=> D-Glucono-1,5-lactone 6-phosphate. beta-D-Glucose 6-phosphate + NADP+ <=> D-Glucono-1,5-lactone 6-phosphate + NADPH + H+ (R02736, EC 1.1.1.363, 1.1.1.49). Catalysed by glucose-6-phosphate 1-dehydrogenase: zwf (LP316_11090). Alternatively: beta-D-Glucose 6-phosphate + NAD+ <=> D-Glucono-1,5-lactone 6-phosphate + NADH + H+ (R10907, EC 1.1.1.363). Catalysed by glucose-6-phosphate 1-dehydrogenase: zwf.
2. D-Glucono-1,5-lactone 6-phosphate <=> 6-Phospho-D-gluconate. D-Glucono-1,5-lactone 6-phosphate + H2O <=> 6-Phospho-D-gluconate (R02035, EC 3.1.1.31). Catalysed by 6-phosphogluconolactonase: pgl (LP316_11095).
3. 6-Phospho-D-gluconate <=> D-Ribulose 5-phosphate. 6-Phospho-D-gluconate + NADP+ <=> D-Ribulose 5-phosphate + CO2 + NADPH + H+ (R01528, EC 1.1.1.44). Catalysed by 6-phosphogluconate dehydrogenase: gndA (LP316_11945). Alternatively: 6-Phospho-D-gluconate + NAD+ <=> D-Ribulose 5-phosphate + CO2 + NADH + H+ (R10221, EC 1.1.1.343). Catalysed by 6-phosphogluconate dehydrogenase: gndA.
4. D-Ribulose 5-phosphate <=> D-Xylulose 5-phosphate (R01529, EC 5.1.3.1). Catalysed by ribulose-phosphate 3-epimerase: rpe (LP316_02370).
5. From the product of step 3: D-Ribulose 5-phosphate <=> D-Ribose 5-phosphate. D-Ribose 5-phosphate <=> D-Ribulose 5-phosphate (R01056, EC 5.3.1.6). Catalysed by ribose 5-phosphate isomerase A: rpiA (LP316_08445).
6. D-Ribose 5-phosphate + D-Xylulose 5-phosphate <=> Sedoheptulose 7-phosphate + D-Glyceraldehyde 3-phosphate. Sedoheptulose 7-phosphate + D-Glyceraldehyde 3-phosphate <=> D-Ribose 5-phosphate + D-Xylulose 5-phosphate (R01641, EC 2.2.1.1). Catalysed by transketolase: tkt (LP316_13795).
7. Sedoheptulose 7-phosphate + D-Glyceraldehyde 3-phosphate <=> D-Erythrose 4-phosphate + D-Fructose 6-phosphate (R08575, EC 2.2.1.2). Catalysed by transaldolase: tal (LP316_07080).
8. D-Erythrose 4-phosphate + D-Xylulose 5-phosphate <=> D-Fructose 6-phosphate + D-Glyceraldehyde 3-phosphate. D-Fructose 6-phosphate + D-Glyceraldehyde 3-phosphate <=> D-Erythrose 4-phosphate + D-Xylulose 5-phosphate (R01067, EC 2.2.1.1). Catalysed by transketolase: tkt.
9. D-Fructose 6-phosphate <=> alpha-D-Glucose 6-phosphate. alpha-D-Glucose 6-phosphate <=> D-Fructose 6-phosphate (R13199, EC 5.3.1.9). Catalysed by glucose-6-phosphate isomerase: pgi (LP316_05560), pgi (LP316_14705).
10. alpha-D-Glucose 6-phosphate <=> beta-D-Glucose 6-phosphate (R02739, EC 5.3.1.9). Catalysed by glucose-6-phosphate isomerase: pgi.

## Valine/isoleucine biosynthesis, pyruvate => valine / 2-oxobutanoate => isoleucine (module M00019, complete in this genome)
1. Pyruvate <=> (S)-2-Acetolactate. (S)-2-Acetolactate + CO2 <=> 2 Pyruvate (R00226, EC 2.2.1.6). Catalysed by acetolactate synthase I/II/III large subunit: LP316_02915, LP316_09915; acetolactate synthase I/III small subunit: ilvN (LP316_09910); acetolactate synthase II small subunit: ilvM (LP316_02910).
2. (S)-2-Acetolactate <=> 3-Hydroxy-3-methyl-2-oxobutanoic acid (R05071, EC 1.1.1.86). Catalysed by ketol-acid reductoisomerase: ilvC (LP316_02930).
3. 3-Hydroxy-3-methyl-2-oxobutanoic acid => (R)-2,3-Dihydroxy-3-methylbutanoate. (R)-2,3-Dihydroxy-3-methylbutanoate + NADP+ <=> 3-Hydroxy-3-methyl-2-oxobutanoic acid + NADPH + H+ (R04440, EC 1.1.1.86). Catalysed by ketol-acid reductoisomerase: ilvC.
  Alternative to steps 2-3: (S)-2-Acetolactate => (R)-2,3-Dihydroxy-3-methylbutanoate. (R)-2,3-Dihydroxy-3-methylbutanoate + NADP+ <=> (S)-2-Acetolactate + NADPH + H+ (R04439, EC 1.1.1.86). Catalysed by ketol-acid reductoisomerase: ilvC.
4. (R)-2,3-Dihydroxy-3-methylbutanoate <=> 3-Methyl-2-oxobutanoic acid. (R)-2,3-Dihydroxy-3-methylbutanoate <=> 3-Methyl-2-oxobutanoic acid + H2O (R04441, EC 4.2.1.9). Catalysed by dihydroxy-acid dehydratase: ilvD (LP316_02900).
5. 3-Methyl-2-oxobutanoic acid <=> L-Valine. L-Valine + 2-Oxoglutarate <=> 3-Methyl-2-oxobutanoic acid + L-Glutamate (R01214, EC 2.6.1.42). Catalysed by branched-chain amino acid aminotransferase: LP316_02905.
6. New starting compound: 2-Oxobutanoate <=> (S)-2-Aceto-2-hydroxybutanoate. Pyruvate + 2-Oxobutanoate <=> (S)-2-Aceto-2-hydroxybutanoate + CO2 (R08648, EC 2.2.1.6). Catalysed by acetolactate synthase I/II/III large subunit: LP316_02915, LP316_09915; acetolactate synthase I/III small subunit: ilvN; acetolactate synthase II small subunit: ilvM.
7. (S)-2-Aceto-2-hydroxybutanoate <=> (R)-3-Hydroxy-3-methyl-2-oxopentanoate (R05069, EC 1.1.1.86). Catalysed by ketol-acid reductoisomerase: ilvC.
8. (R)-3-Hydroxy-3-methyl-2-oxopentanoate => (R)-2,3-Dihydroxy-3-methylpentanoate. (R)-2,3-Dihydroxy-3-methylpentanoate + NADP+ <=> (R)-3-Hydroxy-3-methyl-2-oxopentanoate + NADPH + H+ (R05068, EC 1.1.1.86). Catalysed by ketol-acid reductoisomerase: ilvC.
9. (R)-2,3-Dihydroxy-3-methylpentanoate <=> (S)-3-Methyl-2-oxopentanoic acid. (R)-2,3-Dihydroxy-3-methylpentanoate <=> (S)-3-Methyl-2-oxopentanoic acid + H2O (R05070, EC 4.2.1.9). Catalysed by dihydroxy-acid dehydratase: ilvD.
10. (S)-3-Methyl-2-oxopentanoic acid <=> L-Isoleucine. L-Isoleucine + 2-Oxoglutarate <=> (S)-3-Methyl-2-oxopentanoic acid + L-Glutamate (R02199, EC 2.6.1.42). Catalysed by branched-chain amino acid aminotransferase: LP316_02905.

## De novo purine biosynthesis, PRPP + glutamine => IMP (module M00048, complete in this genome)
1. 5-Phospho-alpha-D-ribose 1-diphosphate + L-Glutamine <=> 5-Phosphoribosylamine. 5-Phosphoribosylamine + Diphosphate + L-Glutamate <=> L-Glutamine + 5-Phospho-alpha-D-ribose 1-diphosphate + H2O (R01072, EC 2.4.2.14). Catalysed by amidophosphoribosyltransferase: purF (LP316_13370).
2. 5-Phosphoribosylamine <=> 5'-Phosphoribosylglycinamide. ATP + 5-Phosphoribosylamine + Glycine <=> ADP + Orthophosphate + 5'-Phosphoribosylglycinamide (R04144, EC 6.3.4.13). Catalysed by phosphoribosylamine---glycine ligase: purD (LP316_02310).
3. 5'-Phosphoribosylglycinamide <=> 5'-Phosphoribosyl-N-formylglycinamide. 10-Formyltetrahydrofolate + 5'-Phosphoribosylglycinamide <=> Tetrahydrofolate + 5'-Phosphoribosyl-N-formylglycinamide (R04325, EC 2.1.2.2). Catalysed by phosphoribosylglycinamide formyltransferase 1: purN (LP316_12925).
4. 5'-Phosphoribosyl-N-formylglycinamide <=> 2-(Formamido)-N1-(5'-phosphoribosyl)acetamidine. ATP + 5'-Phosphoribosyl-N-formylglycinamide + L-Glutamine + H2O <=> ADP + Orthophosphate + 2-(Formamido)-N1-(5'-phosphoribosyl)acetamidine + L-Glutamate (R04463, EC 6.3.5.3). Catalysed by phosphoribosylformylglycinamidine synthase: purL (LP316_15660).
5. 2-(Formamido)-N1-(5'-phosphoribosyl)acetamidine <=> Aminoimidazole ribotide. ATP + 2-(Formamido)-N1-(5'-phosphoribosyl)acetamidine <=> ADP + Orthophosphate + Aminoimidazole ribotide (R04208, EC 6.3.3.1). Catalysed by phosphoribosylformylglycinamidine cyclo-ligase: purM (LP316_12920).
6. Aminoimidazole ribotide <=> 5-Carboxyamino-1-(5-phospho-D-ribosyl)imidazole. ATP + Aminoimidazole ribotide + HCO3- <=> ADP + Orthophosphate + 5-Carboxyamino-1-(5-phospho-D-ribosyl)imidazole (R07404, EC 6.3.4.18). Catalysed by 5-(carboxyamino)imidazole ribonucleotide synthase: LP316_03635.
7. 5-Carboxyamino-1-(5-phospho-D-ribosyl)imidazole <=> 1-(5-Phospho-D-ribosyl)-5-amino-4-imidazolecarboxylate (R07405, EC 5.4.99.18). Catalysed by 5-(carboxyamino)imidazole ribonucleotide mutase: purE (LP316_03640).
8. 1-(5-Phospho-D-ribosyl)-5-amino-4-imidazolecarboxylate <=> 1-(5'-Phosphoribosyl)-5-amino-4-(N-succinocarboxamide)-imidazole. ATP + 1-(5-Phospho-D-ribosyl)-5-amino-4-imidazolecarboxylate + L-Aspartate <=> ADP + Orthophosphate + 1-(5'-Phosphoribosyl)-5-amino-4-(N-succinocarboxamide)-imidazole (R04591, EC 6.3.2.6). Catalysed by phosphoribosylaminoimidazole-succinocarboxamide synthase: LP316_12215.
9. 1-(5'-Phosphoribosyl)-5-amino-4-(N-succinocarboxamide)-imidazole <=> 1-(5'-Phosphoribosyl)-5-amino-4-imidazolecarboxamide. 1-(5'-Phosphoribosyl)-5-amino-4-(N-succinocarboxamide)-imidazole <=> Fumarate + 1-(5'-Phosphoribosyl)-5-amino-4-imidazolecarboxamide (R04559, EC 4.3.2.2). Catalysed by adenylosuccinate lyase: purB (LP316_11335).
10. 1-(5'-Phosphoribosyl)-5-amino-4-imidazolecarboxamide <=> 1-(5'-Phosphoribosyl)-5-formamido-4-imidazolecarboxamide. 10-Formyltetrahydrofolate + 1-(5'-Phosphoribosyl)-5-amino-4-imidazolecarboxamide <=> Tetrahydrofolate + 1-(5'-Phosphoribosyl)-5-formamido-4-imidazolecarboxamide (R04560, EC 2.1.2.3). Catalysed by phosphoribosylaminoimidazolecarboxamide formyltransferase / IMP cyclohydrolase: purH (LP316_02320).
11. 1-(5'-Phosphoribosyl)-5-formamido-4-imidazolecarboxamide <=> IMP. IMP + H2O <=> 1-(5'-Phosphoribosyl)-5-formamido-4-imidazolecarboxamide (R01127, EC 3.5.4.10). Catalysed by phosphoribosylaminoimidazolecarboxamide formyltransferase / IMP cyclohydrolase: purH.

## Histidine biosynthesis, PRPP => histidine (module M00026, complete in this genome)
1. 5-Phospho-alpha-D-ribose 1-diphosphate <=> 1-(5-Phospho-D-ribosyl)-ATP. 1-(5-Phospho-D-ribosyl)-ATP + Diphosphate <=> ATP + 5-Phospho-alpha-D-ribose 1-diphosphate (R01071, EC 2.4.2.17). Catalysed by ATP phosphoribosyltransferase: hisG (LP316_09760).
2. 1-(5-Phospho-D-ribosyl)-ATP <=> Phosphoribosyl-AMP. 1-(5-Phospho-D-ribosyl)-ATP + H2O <=> Phosphoribosyl-AMP + Diphosphate (R04035, EC 3.6.1.31). Catalysed by phosphoribosyl-AMP cyclohydrolase / phosphoribosyl-ATP pyrophosphohydrolase: LP316_09725.
3. Phosphoribosyl-AMP <=> 5-(5-Phospho-D-ribosylaminoformimino)-1-(5-phosphoribosyl)-imidazole-4-carboxamide. Phosphoribosyl-AMP + H2O <=> 5-(5-Phospho-D-ribosylaminoformimino)-1-(5-phosphoribosyl)-imidazole-4-carboxamide (R04037, EC 3.5.4.19). Catalysed by phosphoribosyl-AMP cyclohydrolase / phosphoribosyl-ATP pyrophosphohydrolase: LP316_09725.
4. 5-(5-Phospho-D-ribosylaminoformimino)-1-(5-phosphoribosyl)-imidazole-4-carboxamide <=> N-(5'-Phospho-D-1'-ribulosylformimino)-5-amino-1-(5''-phospho-D-ribosyl)-4-imidazolecarboxamide (R04640, EC 5.3.1.16). Catalysed by phosphoribosylformimino-5-aminoimidazole carboxamide ribotide isomerase: hisA (LP316_09735).
5. N-(5'-Phospho-D-1'-ribulosylformimino)-5-amino-1-(5''-phospho-D-ribosyl)-4-imidazolecarboxamide <=> D-erythro-1-(Imidazol-4-yl)glycerol 3-phosphate. N-(5'-Phospho-D-1'-ribulosylformimino)-5-amino-1-(5''-phospho-D-ribosyl)-4-imidazolecarboxamide + L-Glutamine <=> D-erythro-1-(Imidazol-4-yl)glycerol 3-phosphate + 1-(5'-Phosphoribosyl)-5-amino-4-imidazolecarboxamide + L-Glutamate (R04558, EC 4.3.2.10). Catalysed by imidazole glycerol-phosphate synthase subunit HisF: hisF (LP316_09730); imidazole glycerol-phosphate synthase subunit HisH: hisH (LP316_09740).
6. D-erythro-1-(Imidazol-4-yl)glycerol 3-phosphate <=> 3-(Imidazol-4-yl)-2-oxopropyl phosphate. D-erythro-1-(Imidazol-4-yl)glycerol 3-phosphate <=> 3-(Imidazol-4-yl)-2-oxopropyl phosphate + H2O (R03457, EC 4.2.1.19). Catalysed by imidazoleglycerol-phosphate dehydratase / histidinol-phosphatase: hisB (LP316_09745).
7. 3-(Imidazol-4-yl)-2-oxopropyl phosphate <=> L-Histidinol phosphate. L-Histidinol phosphate + 2-Oxoglutarate <=> 3-(Imidazol-4-yl)-2-oxopropyl phosphate + L-Glutamate (R03243, EC 2.6.1.9). Catalysed by histidinol-phosphate aminotransferase: hisC (LP316_09750).
8. L-Histidinol phosphate <=> L-Histidinol. L-Histidinol phosphate + H2O <=> L-Histidinol + Orthophosphate (R03013, EC 3.1.3.15). Catalysed by imidazoleglycerol-phosphate dehydratase / histidinol-phosphatase: hisB.
9. L-Histidinol <=> L-Histidinal. L-Histidinol + NAD+ <=> L-Histidinal + NADH + H+ (R03012, EC 1.1.1.23). Catalysed by histidinol dehydrogenase: hisD (LP316_09755).
10. L-Histidinal <=> L-Histidine. L-Histidinal + H2O + NAD+ <=> L-Histidine + NADH + H+ (R01163, EC 1.1.1.23). Catalysed by histidinol dehydrogenase: hisD.

## Riboflavin biosynthesis, plants and bacteria, GTP => riboflavin/FMN/FAD (module M00125, complete in this genome)
1. GTP <=> 2,5-Diamino-6-(5-phospho-D-ribosylamino)pyrimidin-4(3H)-one. GTP + 4 H2O <=> Formate + 2,5-Diamino-6-(5-phospho-D-ribosylamino)pyrimidin-4(3H)-one + 2 Orthophosphate (R00425, EC 3.5.4.25). Catalysed by 3,4-dihydroxy 2-butanone 4-phosphate synthase / GTP cyclohydrolase II: ribB (LP316_06125).
2. 2,5-Diamino-6-(5-phospho-D-ribosylamino)pyrimidin-4(3H)-one <=> 5-Amino-6-(5'-phosphoribosylamino)uracil. 2,5-Diamino-6-(5-phospho-D-ribosylamino)pyrimidin-4(3H)-one + H2O <=> 5-Amino-6-(5'-phosphoribosylamino)uracil + Ammonia (R03459, EC 3.5.4.26). Catalysed by diaminohydroxyphosphoribosylaminopyrimidine deaminase / 5-amino-6-(5-phosphoribosylamino)uracil reductase: ribD (LP316_06115).
3. 5-Amino-6-(5'-phosphoribosylamino)uracil <=> 5-Amino-6-(5'-phospho-D-ribitylamino)uracil. 5-Amino-6-(5'-phospho-D-ribitylamino)uracil + NADP+ <=> 5-Amino-6-(5'-phosphoribosylamino)uracil + NADPH + H+ (R03458, EC 1.1.1.193). Catalysed by diaminohydroxyphosphoribosylaminopyrimidine deaminase / 5-amino-6-(5-phosphoribosylamino)uracil reductase: ribD.
